A KEGG organism pathway
Organism: Paraburkholderia sabiae (Prokaryotes > Bacteria > Betaproteobacteria > Paraburkholderia)
The steps and any description are KEGG's general ones. This genome's genes are matched to them by orthology.

## Reaction sequence 1
Step 1: Nitrate => Nitrite. Nitrite + Acceptor + H2O <=> Nitrate + Reduced acceptor (R00798, EC 1.7.99.-). Catalysed by nitrate reductase / nitrite oxidoreductase, alpha subunit: QEN71_10425; nitrate reductase / nitrite oxidoreductase, beta subunit: narH (QEN71_10430); nitrate reductase gamma subunit: narI (QEN71_10440). Alternatively: Nitrate + Hydroquinone <=> Nitrite + Quinone + H2O (R09497, EC 1.7.5.1). Catalysed by nitrate reductase / nitrite oxidoreductase, alpha subunit: QEN71_10425; nitrate reductase / nitrite oxidoreductase, beta subunit: narH; nitrate reductase gamma subunit: narI.
Step 2: Nitrite => Ammonia. Ammonia + 3 NAD+ + 2 H2O <=> Nitrite + 3 NADH + 3 H+ (R00787, EC 1.7.1.15). Catalysed by nitrite reductase (NADH) large subunit: nirB (QEN71_37800); nitrite reductase (NADH) small subunit: nirD (QEN71_37795).

## Further reactions
- Nitrogen => Ammonia. 16 ATP + Nitrogen + 8 Reduced ferredoxin + 8 H+ + 16 H2O <=> 16 Orthophosphate + 16 ADP + 8 Oxidized ferredoxin + 2 Ammonia + Hydrogen (R05185, EC 1.18.6.1). Catalysed by nitrogenase molybdenum-iron protein alpha chain: nifD (QEN71_42385); nitrogenase iron protein NifH: nifH (QEN71_39810), nifH (QEN71_42380); nitrogenase molybdenum-iron protein beta chain: nifK (QEN71_42390).

The pathway described above: Nitrogen cycle - Paraburkholderia sabiae
KEGG pathway psaa01310
Class: Pathway map

This map is essentially the same as map00910 Nitrogen metabolism, but an emphasis here is how chemical compounds are transformed as a biogeochemical cycle and how different microorganisms are involved in specific transformation processes represented by KEGG module M numbers. They include: nitrogen fixation of converting atmospheric nitrogen to ammonia by diazotrophs, such as Rhizobium and Klebsiella, nitrification or oxidation of ammonia to nitrite and nitrate by denitrifying bacteria, such as Nitrosospira, denitrification or reduction of nitrate ultimately to molecular nitrogen by denitrifying bacteria, such as Pseudomonas, dissimilatory nitrate reduction from nitrate to ammonia by many bacteria including Enterobacteria, and annamox or anaerobic ammonium oxidation for conversion of nitrite and ammonium ion directly to molecular nitrogen by certain Planctomycetota. In the nitrogen cycle, eukaryotes are involved only in the energy-consuming assimilatory nitrate reduction. More details of organism groups responsible for each transformation step can be viewed from Taxonomy mapping.

## Modules complete in this genome
- Dissimilatory nitrate reduction, nitrate => ammonia (M00530)
- Nitrogen fixation, nitrogen => ammonia (M00175)
